One subsystem of Path2Models BMID000000141742, a genome-scale metabolic model of Escherichia coli O157:H7 (strain EC4115 / EHEC): 10 reactions and 17 genes.
The model assigns no subsystems; reactions are grouped by the KEGG pathway of their KEGG reaction, so a group may be only a fragment of its pathway. Arrows are two-way because the pipeline did not curate directions.

1. R07765, EC 1.3.1.93
   H(+) + NADH(2-) + (2E)-Octadecenoyl-[acp] <=> Octadecanoyl-[acyl-carrier protein] + NAD(+)  (intracellular)
   Genes: ECH74115_1925

2. R07764, EC 4.2.1.134
   H2O + (2E)-Octadecenoyl-[acp] <=> 3-Hydroxyoctadecanoyl-[acp]  (intracellular)
   Genes: ECH74115_0190

3. R07763, EC 1.1.1.100
   H(+) + 3-Oxostearoyl-[acp] + NADPH <=> 3-Hydroxyoctadecanoyl-[acp] + NADP(+)  (intracellular)
   Genes: ECH74115_1472 or ECH74115_4813

4. R07759, EC 1.1.1.-, 1.1.1.211, 1.1.1.330
   H(+) + 3-oxooctadecanoyl-CoA(4-) + NADPH <=> 3-hydroxyoctadecanoyl-CoA(4-) + NADP(+)  (intracellular)
   Genes: ECH74115_1472 or ECH74115_4813

5. R07762, EC 2.3.1.179, 2.3.1.199, 2.3.1.41
   CO(2) + 3-Oxostearoyl-[acp] + holo-[acyl-carrier protein] <=> carboxyacetyl-[acyl-carrier protein] + palmitoyl-[acyl-carrier protein]  (intracellular)
   Genes: ECH74115_1474 or ECH74115_4814 or ECH74115_3464 or ECH74115_4811

6. R07951, EC 4.2.1.-
   H2O + (2E,6Z,9Z,12Z,15Z,18Z)-Tetracosahexa-2,6,9,12,15,18-enoyl-CoA <=> (6Z,9Z,12Z,15Z,18Z)-3-Hydroxytetracosapenta-6,9,12,15,18-enoyl-CoA  (intracellular)
   Genes: ECH74115_3484 or ECH74115_5285

7. Palmitoyl-CoA hydrolase, EC 3.1.2.2, 3.1.2.22
   H2O + palmitoyl-CoA <=> H(+) + palmitate + CoA  (intracellular)
   Genes: ECH74115_1740 or ECH74115_0541 or ECH74115_0598 or ECH74115_2532 or MetaCyc_GHOB_835_MONOMER or MetaCyc_GHOB_1736_MONOMER or MetaCyc_GHOB_3397_MONOMER

8. Stearoyl-CoA hydrolase, EC 3.1.2.2, 3.1.2.20
   H2O + stearoyl-CoA(4-) <=> H(+) + CoA + stearate  (intracellular)
   Genes: ECH74115_0541 or ECH74115_0598

9. Oleoyl-CoA hydrolase, EC 3.1.2.-, 3.1.2.2, 3.1.2.20
   H2O + oleoyl-CoA(4-) <=> H(+) + CoA + oleate  (intracellular)
   Genes: ECH74115_0541 or ECH74115_0598

10. R07935, EC 4.2.1.-, 4.2.1.74
   H2O + (2E,6Z,9Z,12Z,15Z,18Z,21Z)-Tetracosahepta-2,6,9,12,15,18,21-enoyl- CoA <=> (6Z,9Z,12Z,15Z,18Z,21Z)-3-Hydroxytetracosahexa-6,9,12,15,18,21- enoyl-CoA  (intracellular)
   Genes: ECH74115_3484 or ECH74115_5285

Genes: ECH74115_1925, ECH74115_0190, ECH74115_1474, ECH74115_4814, ECH74115_3464, ECH74115_4811, ECH74115_1472, ECH74115_4813, ECH74115_3484, ECH74115_5285, ECH74115_1740, ECH74115_0541, ECH74115_0598, ECH74115_2532, MetaCyc_GHOB_835_MONOMER, MetaCyc_GHOB_1736_MONOMER, MetaCyc_GHOB_3397_MONOMER

Subsystem: Biosynthesis of unsaturated fatty acids